One subsystem of KBase model GCF_000763535.1, a genome-scale metabolic model of Vibrio coralliilyticus: 11 reactions and 30 genes.
The model file names no subsystems; reactions are grouped by the subsystem or pathway that their identifiers have in BiGG, VMH, KEGG or MetaCyc, so a group may be only a fragment of its pathway.

1. hydrogenase (ubiquinone-8: 2 protons), EC 1.18.99.1
   2 H+ [cytosol] + H2 [cytosol] + Ubiquinone-8 [cytosol] -> 2 H+ [extracellular space] + Ubiquinol-8 [cytosol]
   Genes: JV59_RS04350 and JV59_RS21120

2. succinate dehyrdogenase
   FADH2 + Ubiquinone-8 -> FAD + H+ + Ubiquinol-8  (cytosol)
   Genes: (JV59_RS14265 and JV59_RS11415 and JV59_RS11410 and JV59_RS14270) or JV59_RS11425 or JV59_RS11420

3. quinone reductase, EC 1.6.5.2, 1.6.5.3
   NADH + H+ + 2-Demethylmenaquinone 8 -> NAD + 2-Demethylmenaquinol 8  (cytosol)
   Genes: JV59_RS09760

4. NAD(P) transhydrogenase, EC 1.6.1.1
   NADH [cytosol] + NADP [cytosol] + 2 H+ [extracellular space] <-> NAD [cytosol] + NADPH [cytosol] + 2 H+ [cytosol]
   Genes: (JV59_RS19335 and JV59_RS19330) or JV59_RS16160

5. lactate oxidation, EC 1.1.2.3
   L-Lactate + Ubiquinone-8 -> Pyruvate + Ubiquinol-8  (cytosol)
   Genes: JV59_RS20260

6. Nitrate reductase (Ubiquinol-8), EC 1.7.99.4
   2 H+ [cytosol] + Nitrate [cytosol] + Ubiquinol-8 [cytosol] -> H2O [cytosol] + 2 H+ [extracellular space] + Nitrite [cytosol] + Ubiquinone-8 [cytosol]
   Genes: JV59_RS18840 or JV59_RS19585 or (JV59_RS19595 and JV59_RS19590)

7. Nitrate reductase (Menaquinol-8)
   2 H+ [cytosol] + Nitrate [cytosol] + Menaquinol 8 [cytosol] <-> H2O [cytosol] + 2 H+ [extracellular space] + Nitrite [cytosol] + Menaquinone 8 [cytosol]
   Genes: (JV59_RS18875 and JV59_RS06245) or JV59_RS18840 or JV59_RS19585

8. NADH dehydrogenase (menaquinone-8 & 0 protons), EC 1.6.5.3
   NADH + H+ + Menaquinone 8 -> NAD + Menaquinol 8  (cytosol)
   Genes: JV59_RS09760

9. cytochrome oxidase bd (menaquinol-8: 2 protons)
   0.5 O2 [cytosol] + 2 H+ [cytosol] + Menaquinol 8 [cytosol] -> H2O [cytosol] + 2 H+ [extracellular space] + Menaquinone 8 [cytosol]
   Genes: JV59_RS01990 or JV59_RS23040 or (JV59_RS04350 and JV59_RS21120) or JV59_RS01985 or JV59_RS23030 or (JV59_RS21125 and JV59_RS04355) or JV59_RS11425 or JV59_RS23025 or JV59_RS23035

10. glycerol-3-phosphate dehydrogenase (menaquinone-8), EC 1.1.99.5
   Glycerol-3-phosphate + Menaquinone 8 -> Glycerone-phosphate + Menaquinol 8  (cytosol)
   Genes: JV59_RS19695 or (JV59_RS19755 and JV59_RS19760)

11. L-Lactate dehydrogenase (menaquinone), EC 1.1.2.3
   L-Lactate + Menaquinone 8 -> Pyruvate + Menaquinol 8  (cytosol)
   Genes: JV59_RS20260

Genes: JV59_RS04350, JV59_RS21120, JV59_RS14265, JV59_RS11415, JV59_RS11410, JV59_RS14270, JV59_RS11425, JV59_RS11420, JV59_RS09760, JV59_RS19335, JV59_RS19330, JV59_RS16160, JV59_RS20260, JV59_RS19695, JV59_RS19755, JV59_RS19760, JV59_RS18875, JV59_RS06245, JV59_RS18840, JV59_RS19585, JV59_RS19595, JV59_RS19590, JV59_RS01990, JV59_RS23040, JV59_RS01985, JV59_RS23030, JV59_RS21125, JV59_RS04355, JV59_RS23025, JV59_RS23035

Subsystem: Oxidative Phosphorylation